29382.24 (emmamglass/PATHGENN): One carbon pool by folate
Organism: Staphylococcus cohnii
13 reactions and 13 genes.
The model file names no subsystems; reactions are grouped by the subsystem or pathway that their identifiers have in BiGG, VMH, KEGG or MetaCyc, so a group may be only a fragment of its pathway.
The model names genes by KEGG entries, such as lcn:C270_04450. These are probably homologs, not this organism's own genes.

1. 5-Formyltetrahydrofolate Cyclo-Ligase, EC 6.3.3.2
   5-Formyltetrahydrofolate + ATP → 5-10-Methenyltetrahydrofolate + ADP + Phosphate  (cytosol)
   Genes: lcn:C270_04450 or scoh:BZ166_10625 or lpil:LIP_0154

2. N2-Formyl-N1-(5-phospho-D-ribosyl)glycinamide formyltransferase, EC 2.1.2.2
   N-Formyl-GAR + 2 H+ + Tetrahydrofolate ⇌ GAR + H2O + 5-10-Methenyltetrahydrofolate  (cytosol)
   Genes: scoh:BZ166_00515

3. Methenyltetrahydrofolate Cyclohydrolase, EC 3.5.4.9
   H+ + 10-Formyltetrahydrofolate ⇌ H2O + 5-10-Methenyltetrahydrofolate  (cytosol)
   Genes: snl:BJD96_09605

4. Methylenetetrahydrofolate Dehydrogenase (Nadp+), EC 1.5.1.5
   NADPH + 5-10-Methenyltetrahydrofolate ⇌ NADP + 5-10-Methylenetetrahydrofolate  (cytosol)
   Genes: snl:BJD96_09605

5. RXN-6321, EC 2.1.2.10
   H+ + 5-Formyltetrahydrofolate → H2O + 5-10-Methenyltetrahydrofolate  (cytosol)
   Genes: scoh:BZ166_10695

6. 10-Formyltetrahydrofolate:L-methionyl-tRNA N-formyltransferase, EC 2.1.2.9
   10-Formyltetrahydrofolate + L-Methionyl-tRNA ⇌ Tetrahydrofolate + N-Formylmethionyl-tRNA + H+  (cytosol)
   Genes: srg:XF24_00311 or eat:EAT1b_2867 or scoh:BZ166_12260 or tmr:Tmar_0918

7. 5,6,7,8-Tetrahydrofolate:Nadp+ Oxidoreductase, EC 1.5.1.3
   Folate + 2 NADPH + 2 H+ ⇌ 2 NADP + Tetrahydrofolate  (cytosol)
   Genes: scoh:BZ166_11165 or dat:HRM2_08780

8. 5,6,7,8-tetrahydrofolate:NADP+ oxidoreductase, EC 1.5.1.3
   NADP + Tetrahydrofolate ⇌ NADPH + H+ + Dihydrofolate  (cytosol)
   Genes: scoh:BZ166_11165 or dat:HRM2_08780

9. Dihydrofolate:NAD+ oxidoreductase, EC 1.5.1.3
   Dihydrofolate + NAD ⇌ NADH + H+ + Folate  (cytosol)
   Genes: scoh:BZ166_11165 or dat:HRM2_08780

10. 5,6,7,8-Tetrahydrofolate:NAD+ oxidoreductase, EC 1.5.1.3
   2 NAD + Tetrahydrofolate ⇌ 2 NADH + 2 H+ + Folate  (cytosol)
   Genes: scoh:BZ166_11165 or dat:HRM2_08780

11. Dihydrofolate:NADP+ oxidoreductase, EC 1.5.1.3
   NADP + Dihydrofolate ⇌ NADPH + H+ + Folate  (cytosol)
   Genes: scoh:BZ166_11165 or dat:HRM2_08780

12. 5,6,7,8-Tetrahydrofolate:NAD+ oxidoreductase, EC 1.5.1.3
   NADH + H+ + Dihydrofolate ⇌ NAD + Tetrahydrofolate  (cytosol)
   Genes: scoh:BZ166_11165 or dat:HRM2_08780

13. Formate--Tetrahydrofolate Ligase, EC 6.3.4.3
   ATP + Formate + Tetrahydrofolate ⇌ ADP + Phosphate + 10-Formyltetrahydrofolate  (cytosol)
   Genes: scoh:BZ166_09735